Propanoate metabolism in Methylomonas koyamae
Subsystem of mko_add_c0_from_modelseed (xinlia/BuildGEM), a genome-scale metabolic model of Methylomonas koyamae. It holds 6 reactions.
The model file names no subsystems; reactions are grouped by the subsystem or pathway that their identifiers have in BiGG, VMH, KEGG or MetaCyc, so a group may be only a fragment of its pathway.

- 1-Aminocyclopropane-1-carboxylate + H2O => NH3 + 2-Oxobutyrate in the cytosol. 1-aminocyclopropane-1-carboxylate aminohydrolase (isomerizing) (EC 3.5.99.7, 4.1.99.4-), no gene assigned.
- Propionate + ATP <=> PPi + Propionyladenylate in the cytosol. ATP:propanoate adenylyltransferase (EC 6.2.1.1, 6.2.1.17), no gene assigned.
- Propionyladenylate + CoA <=> AMP + H+ + Propionyl-CoA in the cytosol. Propionyladenylate:CoA propionyltransferase (EC 6.2.1.1, 6.2.1.17), no gene assigned.
- Phosphate + Propionyl-CoA <=> Propionyl phosphate + CoA in the cytosol. propanoyl-CoA:phosphate propanoyltransferase (EC 2.3.1.-, 2.3.1.222, 2.3.1.8), no gene assigned.
- ATP + Propionate <=> ADP + Propionyl phosphate in the cytosol. ATP:propanoate phosphotransferase (EC 2.7.2.1, 2.7.2.15), no gene assigned.
- Methylisocitrate <=> cis-2-Methylaconitate + H2O in the cytosol. (2S,3R)-3-Hydroxybutane-1,2,3-tricarboxylate hydro-lyase (EC 4.2.1.99), no gene assigned.